Various types of N-glycan biosynthesis in Saccharomyces cerevisiae
Subsystem of Lu2019 - Genome scale metabolic model for Saccharomyces cerevisiae - yeastGEM8.5.0 (BioModels BIOMD0000001063), a genome-scale metabolic model of Saccharomyces cerevisiae. It holds 11 reactions and 10 genes.
The model assigns no subsystems; reactions are grouped by the KEGG pathway of their KEGG reaction, so a group may be only a fragment of its pathway.

1. UDP-N-acetylglucosamine transferase subunit ALG14 (Asparagine-linked glycosylation protein 14) (r_4159), EC 2.4.1.141
   UDP-N-acetyl-alpha-D-glucosamine + N-Acetyl-D-glucosaminyldiphosphodolichol <-> H+ + UDP + N,N'-Chitobiosyldiphosphodolichol  (endoplasmic reticulum)
   Genes: ALG14 and ALG13
   KEGG R05970; MetaNetX MNXR100208
   Note: added after new annotation (PR #142)

2. Dolichyl-diphosphooligosaccharide--protein glycosyltransferase subunit STT3 (Oligosaccharyl transferase subunit STT3) (EC 2.4.99.18) (r_4240)
   Protein asparagine + G00008 <-> H+ + Dolichyl diphosphate + G00009  (endoplasmic reticulum)
   Genes: STT3
   KEGG R05976; MetaNetX MNXR109968
   Note: added after new annotation (PR #142)

3. Alpha-1,3/1,6-mannosyltransferase ALG2 (EC 2.4.1.132) (EC 2.4.1.257) (Asparagine-linked glycosylation protein 2) (GDP-Man:Man(1)GlcNAc(2)-PP-Dol alpha-1,3-mannosyltransferase) (GDP-Man:Man(1)GlcNAc(2)-PP-dolichol mannosyltransferase) (GDP-Man:Man(2)GlcNAc(2)-PP-Dol alpha-1,6-mannosyltransferase) (r_4243)
   GDP-alpha-D-mannose + G00003 <-> H+ + GDP + G00004  (endoplasmic reticulum)
   Genes: ALG2
   KEGG R05973; MetaNetX MNXR109280
   Note: added after new annotation (PR #142)

4. GDP-D-mannose:D-Man-alpha-(1->3)-D-Man-beta-(1->4)-D-GlcNAc-beta-(1->4)-D-GlcNAc-diphosphodolichol alpha-6-mannosyltransferase (r_4244), EC 2.4.1.132, 2.4.1.257
   GDP-alpha-D-mannose + G00004 <-> H+ + GDP + G00005  (endoplasmic reticulum)
   Genes: ALG2
   KEGG R06238; MetaNetX MNXR110084
   Note: added after new annotation (PR #142)

5. GDP-mannose:glycolipid 1,2-alpha-D-mannosyltransferase (r_4310), EC 2.4.1.131
   2 GDP-alpha-D-mannose + G00005 <-> 2 H+ + 2 GDP + G10526  (endoplasmic reticulum)
   Genes: ALG11
   KEGG R06127; MetaNetX MNXR110030
   Note: added after new annotation (PR #142)

6. GDP-mannose:glycolipid 1,2-alpha-D-mannosyltransferase (r_4311), EC 2.4.1.131
   2 GDP-alpha-D-mannose + G10526 <-> 2 H+ + 2 GDP + G00006  (endoplasmic reticulum)
   Genes: ALG11
   KEGG R06128; MetaNetX MNXR110031
   Note: added after new annotation (PR #142)

7. Endoplasmic reticulum mannosyl-oligosaccharide 1,2-alpha-mannosidase (EC 3.2.1.113) (ER alpha-1,2-mannosidase) (Man(9)-alpha-mannosidase) (r_4271), EC 3.2.1.-
   4 H2O + G00011 <-> G00012 + 4 D-mannose  (endoplasmic reticulum)
   Genes: MNS1 or MNL2
   KEGG R05982; MetaNetX MNXR109973
   Note: added after new annotation (PR #142)

8. alpha 1,2-mannosyloligosaccharide alpha-D-mannohydrolase (r_4272), EC 3.2.1.113, 3.2.1.-
   H2O + G00011 <-> G10694 + D-mannose  (endoplasmic reticulum)
   Genes: MNS1 or MNL2
   KEGG R06722; MetaNetX MNXR110483
   Note: added after new annotation (PR #142)

9. Initiation-specific alpha-1,6-mannosyltransferase (EC 2.4.1.232) (Outer chain elongation protein 1) (r_4242)
   GDP-alpha-D-mannose + G10694 <-> H+ + GDP + G01813  (endoplasmic reticulum)
   Genes: OCH1
   KEGG R08599; MetaNetX MNXR112120
   Note: added after new annotation (PR #142)

10. Dol-P-Man:Man(7)GlcNAc(2)-PP-Dol alpha-1,6-mannosyltransferase (EC 2.4.1.260) (Asparagine-linked glycosylation protein 12) (Dolichyl-P-Man:Man(7)GlcNAc(2)-PP-dolichyl-alpha-1,6-mannosyltransferase) (Extracellular mutant protein 39) (Mannosyltransferase ALG12) (r_4316)
   dolichyl D-mannosyl phosphate + G10596 <-> dolichyl phosphate + G10597  (endoplasmic reticulum)
   Genes: ALG12
   KEGG R06260; MetaNetX MNXR110094
   Note: added after new annotation (PR #142)

11. Alpha-1,2-mannosyltransferase ALG9 (EC 2.4.1.259) (EC 2.4.1.261) (Asparagine-linked glycosylation protein 9) (Dol-P-Man:Man(6)GlcNAc(2)-PP-Dol alpha-1,2-mannosyltransferase) (Dol-P-Man:Man(8)GlcNAc(2)-PP-Dol alpha-1,2-mannosyltransferase) (r_4314)
   dolichyl D-mannosyl phosphate + G10597 <-> dolichyl phosphate + G00007  (endoplasmic reticulum)
   Genes: ALG9
   KEGG R06261; MetaNetX MNXR110095
   Note: added after new annotation (PR #142)